One subsystem of SRR9222310.asm1 (Gibbons-Lab/2021_microbiome_course_data), a genome-scale metabolic model of an organism or community that the file does not name: 6 reactions and 4 genes.
The model file names no subsystems; reactions are grouped by the subsystem or pathway that their identifiers have in BiGG, VMH, KEGG or MetaCyc, so a group may be only a fragment of its pathway.

reaction | equation | compartment | EC | gene rule | PMID
Aldehyde dehydrogenase  formaldehyde  NAD | Formaldehyde + H2O + NAD+ → Formate + 2 H+ + NADH | cytosol | 1.2.1.46 | k141_71_53 | -
MYCTR | 2 Mycothiol (reduced) + NADP+ ⇌ H+ + Mycothiol (oxidized - dimer) + NADPH | cytosol | - | k141_68_172 | -
MYCTR2 | Oxidized glutathione + 2 Mycothiol (reduced) → 2 Reduced glutathione + Mycothiol (oxidized - dimer) | cytosol | - | k141_68_172 | -
Nitronate Monooxygenase | Ethanolamine + Reduced FMN + O2 → Acetaldehyde + FMN C17H19N4O9P + Nitrite + 6 H+ | cytosol | - | k141_68_13 | -
CMCBTFL | Carboxymycobactin T (R=8 carbon, final carbon is carboxyl group) [cytosol] + Iron (Fe3+) [extracellular space] → Iron(III) chelated carboxymycobactin T (R=8 carbon, final carbon is carboxyl group) [cytosol] | several | - | k141_68_52 | -
CMCBTFU | Iron(III) chelated carboxymycobactin T (R=8 carbon, final carbon is carboxyl group) → Carboxymycobactin T (R=8 carbon, final carbon is carboxyl group) + Iron (Fe3+) + H+ | cytosol | - | k141_68_52 | -

Subsystem: Redox Metabolism